One subsystem of AGORA 1.03 Listeria monocytogenes 4a L99, a genome-scale metabolic model of Listeria monocytogenes 4a L99: 5 reactions and 5 genes.

1. Hydroxymethylglutaryl CoA synthase, EC 2.3.3.10
   Coenzyme A + proton + Hydroxymethylglutaryl-CoA <-> Acetoacetyl-CoA + Acetyl-CoA + Water  (cytosol)
   Genes: 565047.3.peg.1494

2. Mevalonate Kinase (ATP) Cytosol
   ATP + (R)-mevalonate -> (R)-5-phosphonatomevalonate(3-) + ADP + proton  (cytosol)
   Genes: 565047.3.peg.11

3. Phosphomevalonate Kinase, Cytosol
   (R)-5-phosphonatomevalonate(3-) + ATP -> (R)-5-Diphosphomevalonate + ADP  (cytosol)
   Genes: 565047.3.peg.13

4. Diphosphomevalonate Decarboxylase, Cytosol
   (R)-5-Diphosphomevalonate + ATP -> ADP + carbon dioxide + Isopentenyl diphosphate + hydrogenphosphate  (cytosol)
   Genes: 565047.3.peg.12

5. Isopentenyl-Diphosphate D-Isomerase, EC 5.3.3.2
   Isopentenyl diphosphate <-> Dimethylallyl diphosphate  (cytosol)
   Genes: 565047.3.peg.1460

Subsystem: Squalene and cholesterol synthesis